Cardiolipin Biosynthesis CL(i-12:0/18:2(9Z,11Z)/i-16:0/i-20:0) (SMP0049316, PW050224)

Organism: Homo sapiens
Category: Disease

Reactions and transport:
1. NADH + Dihydroxyacetone phosphate + Hydrogen Ion => NAD + Glycerol 3-phosphate; enzyme: Glycerol-3-phosphate dehydrogenase [NAD(+)], cytoplasmic (GPD1)
2. Isododecanoyl-CoA + Glycerol 3-phosphate => Coenzyme A + LPA(i-12:0/0:0); enzyme: Glycerol-3-phosphate acyltransferase 1, mitochondrial (GPAM)
3. LPA(i-12:0/0:0) + (9Z,11Z)-Octadecadienoyl-CoA => Coenzyme A + PA(i-12:0/18:2(9Z,11Z)); enzyme: 1-acyl-sn-glycerol-3-phosphate acyltransferase epsilon (AGPAT5)
4. Cytidine triphosphate + PA(i-12:0/18:2(9Z,11Z)) => CDP-DG(i-12:0/18:2(9Z,11Z)) + Pyrophosphate; enzyme: Phosphatidate cytidylyltransferase 2 (CDS2); EC 2.7.7.41
5. CDP-DG(i-12:0/18:2(9Z,11Z)) + Glycerol 3-phosphate => Cytidine monophosphate + PGP(i-12:0/18:2(9Z,11Z)); enzyme: CDP-diacylglycerol--glycerol-3-phosphate 3-phosphatidyltransferase, mitochondrial (PGS1); EC 2.7.8.5
6. PGP(i-12:0/18:2(9Z,11Z)) + Water => PG(i-12:0/18:2(9Z,11Z)) + Phosphate; enzyme: Phosphatidylglycerophosphatase and protein-tyrosine phosphatase 1 (PTPMT1)
7. PG(i-12:0/18:2(9Z,11Z)) + CDP-DG(i-16:0/i-20:0) => Cytidine monophosphate + CL(i-12:0/18:2(9Z,11Z)/i-16:0/i-20:0); enzyme: Cardiolipin synthase (CRLS1)

Linked pathways:
Glycolysis via Dihydroxyacetone phosphate

Proteins:
Phosphatidate cytidylyltransferase 2 (CDS2, O95674); Cardiolipin synthase (CRLS1, Q9UJA2); CDP-diacylglycerol--glycerol-3-phosphate 3-phosphatidyltransferase, mitochondrial (PGS1, Q32NB8); Glycerol-3-phosphate acyltransferase 1, mitochondrial (GPAM, Q9HCL2); Glycerol-3-phosphate dehydrogenase [NAD(+)], cytoplasmic (GPD1, P21695); Phosphatidylglycerophosphatase and protein-tyrosine phosphatase 1 (PTPMT1, Q8WUK0); 1-acyl-sn-glycerol-3-phosphate acyltransferase epsilon (AGPAT5, Q9NUQ2)

Metabolites:
(9Z,11Z)-Octadecadienoyl-CoA; CDP-DG(i-12:0/18:2(9Z,11Z)); CDP-DG(i-16:0/i-20:0); CL(i-12:0/18:2(9Z,11Z)/i-16:0/i-20:0); Coenzyme A; Cytidine monophosphate; Cytidine triphosphate; Dihydroxyacetone phosphate; Glycerol 3-phosphate; Hydrogen Ion; Isododecanoyl-CoA; LPA(i-12:0/0:0); NAD; NADH; PA(i-12:0/18:2(9Z,11Z)); PG(i-12:0/18:2(9Z,11Z)); PGP(i-12:0/18:2(9Z,11Z)); Phosphate; Pyrophosphate; Water

Description:
Cardiolipin (CL) is an important component of the inner mitochondrial membrane where it constitutes about 20% of the total lipid composition. It is essential for the optimal function of numerous enzymes that are involved in mitochondrial energy metabolism. (Wikipedia) Cardiolipin biosynthesis occurs mainly in the mitochondria, but there also exists an alternative synthesis route for CDP-diacylglycerol that takes place in the endoplasmic reticulum. This second route may supplement this pathway. All membrane-localized enzymes are coloured dark green in the image. First, dihydroxyacetone phosphate (or glycerone phosphate) from glycolysis is used by the cytosolic enzyme glycerol-3-phosphate dehydrogenase [NAD(+)] to synthesize sn-glycerol 3-phosphate. Second, the mitochondrial outer membrane enzyme glycerol-3-phosphate acyltransferase esterifies an acyl-group to the sn-1 position of sn-glycerol 3-phosphate to form 1-acyl-sn-glycerol 3-phosphate (lysophosphatidic acid or LPA). Third, the enzyme 1-acyl-sn-glycerol-3-phosphate acyltransferase converts LPA into phosphatidic acid (PA or 1,2-diacyl-sn-glycerol 3-phosphate) by esterifying an acyl-group to the sn-2 position of the glycerol backbone. PA is then transferred to the inner mitochondrial membrane to continue cardiolipin synthesis. Fourth, magnesium-dependent phosphatidate cytidylyltransferase catalyzes the conversion of PA into CDP-diacylglycerol. Fifth, CDP-diacylglycerol--glycerol-3-phosphate 3-phosphatidyltransferase synthesizes phosphatidylglycerophosphate (PGP). Sixth, phosphatidylglycerophosphatase and protein-tyrosine phosphatase dephosphorylates PGP to form phosphatidylglycerol (PG). Last, cardiolipin synthase catalyzes the synthesis of cardiolipin by transferring a phosphatidyl group from a second CDP-diacylglycerol to PG. It requires a divalent metal cation cofactor. Newly synthesized cardiolipins undergo remodeling, a process carried out by the enzyme tafazzin. A mutated tafazzin gene disrupts this post-synthetic remodeling and causes Barth syndrome (BTHS), an X-linked human disease (PMID: 16973164). BTHS patients seem to lack acyl specificity and consequently, many potential cardiolipin species can exist (PMID: 16226238).

References:
PMID 16678169, PMID 21173190, PMID 22409430, PMID 18238778, PMID 16460752, PMID 24549054, PMID 7772607, PMID 14702039, PMID 17974005